A KEGG organism pathway
Organism: Citrobacter freundii complex sp. CFNIH3 (Prokaryotes > Bacteria > Enterobacteria > Citrobacter)
Projected from a reference pathway through KEGG orthologs, so not all of it need apply to this organism.

[Reaction sequence 1]
(1) alpha-D-Glucose => alpha-D-Glucose 6-phosphate. ATP + alpha-D-Glucose <=> ADP + alpha-D-Glucose 6-phosphate (R01786, EC 2.7.1.2). Catalysed by glucokinase: C2U38_17690.
(2) alpha-D-Glucose 6-phosphate <=> D-Fructose 6-phosphate (R13199, EC 5.3.1.9). Catalysed by glucose-6-phosphate isomerase: C2U38_24305; glucose-6-phosphate isomerase, archaeal: C2U38_03445, C2U38_03450.
(3) D-Fructose 6-phosphate => D-Fructose 1,6-bisphosphate. ATP + D-Fructose 6-phosphate <=> ADP + D-Fructose 1,6-bisphosphate (R00756, EC 2.7.1.11). Catalysed by 6-phosphofructokinase 1: pfkA (C2U38_24935); 6-phosphofructokinase 2: C2U38_13495.
(4) D-Fructose 1,6-bisphosphate <=> Glycerone phosphate + D-Glyceraldehyde 3-phosphate (R01068, EC 4.1.2.13). Catalysed by fructose-bisphosphate aldolase, class II: C2U38_20830, C2U38_26340, C2U38_26345; fructose-bisphosphate aldolase, class I: C2U38_16010.
(5) Glycerone phosphate <=> D-Glyceraldehyde 3-phosphate. D-Glyceraldehyde 3-phosphate <=> Glycerone phosphate (R01015, EC 5.3.1.1). Catalysed by triosephosphate isomerase (TIM): C2U38_24915.
(6) D-Glyceraldehyde 3-phosphate <=> 3-Phospho-D-glyceroyl phosphate. D-Glyceraldehyde 3-phosphate + Orthophosphate + NAD+ <=> 3-Phospho-D-glyceroyl phosphate + NADH + H+ (R01061, EC 1.2.1.12). Catalysed by glyceraldehyde 3-phosphate dehydrogenase (phosphorylating): gap (C2U38_12990), C2U38_13745.
(7) 3-Phospho-D-glyceroyl phosphate <=> 3-Phospho-D-glycerate. ATP + 3-Phospho-D-glycerate <=> ADP + 3-Phospho-D-glyceroyl phosphate (R01512, EC 2.7.2.3). Catalysed by phosphoglycerate kinase: C2U38_20835.
(8) 3-Phospho-D-glycerate <=> 2-Phospho-D-glycerate. 2-Phospho-D-glycerate <=> 3-Phospho-D-glycerate (R01518, EC 5.4.2.11, 5.4.2.12). Catalysed by 2,3-bisphosphoglycerate-dependent phosphoglycerate mutase: C2U38_07830; 2,3-bisphosphoglycerate-independent phosphoglycerate mutase: C2U38_26555; 2,3-bisphosphoglycerate-dependent phosphoglycerate mutase: C2U38_03280.
(9) 2-Phospho-D-glycerate <=> Phosphoenolpyruvate. 2-Phospho-D-glycerate <=> Phosphoenolpyruvate + H2O (R00658, EC 4.2.1.11). Catalysed by enolase 1/2/3: C2U38_20110.
(10) Phosphoenolpyruvate => Pyruvate. ATP + Pyruvate <=> ADP + Phosphoenolpyruvate (R00200, EC 2.7.1.40). Catalysed by pyruvate kinase: C2U38_13185, pyk (C2U38_14410).

[Reaction sequence 2]
(1) Oxaloacetate => Phosphoenolpyruvate. ATP + Oxaloacetate <=> ADP + Phosphoenolpyruvate + CO2 (R00341, EC 4.1.1.49). Catalysed by phosphoenolpyruvate carboxykinase (ATP): pckA (C2U38_00940).
(2) Phosphoenolpyruvate <=> 2-Phospho-D-glycerate. Reaction R00658 (C2U38_20110), as in step 9 of reaction sequence 1.
(3) 2-Phospho-D-glycerate <=> 3-Phospho-D-glycerate. Reaction R01518 (C2U38_07830, C2U38_26555, C2U38_03280), as in step 8 of reaction sequence 1.
(4) 3-Phospho-D-glycerate <=> 3-Phospho-D-glyceroyl phosphate. Reaction R01512 (C2U38_20835), as in step 7 of reaction sequence 1.
(5) 3-Phospho-D-glyceroyl phosphate <=> D-Glyceraldehyde 3-phosphate. Reaction R01061 (gap, C2U38_13745), as in step 6 of reaction sequence 1.
(6) D-Glyceraldehyde 3-phosphate <=> Glycerone phosphate. Reaction R01015 (C2U38_24915), as in step 5 of reaction sequence 1.
(7) Glycerone phosphate + D-Glyceraldehyde 3-phosphate <=> D-Fructose 1,6-bisphosphate. Reaction R01068 (C2U38_20830, C2U38_26340, C2U38_26345, C2U38_16010), as in step 4 of reaction sequence 1.
(8) D-Fructose 1,6-bisphosphate => D-Fructose 6-phosphate. D-Fructose 1,6-bisphosphate + H2O <=> D-Fructose 6-phosphate + Orthophosphate (R00762, EC 3.1.3.11). Catalysed by fructose-1,6-bisphosphatase II: glpX (C2U38_20860), glpX (C2U38_24895); fructose-1,6-bisphosphatase I: C2U38_02200.

[Reaction sequence 3]
(1) Pyruvate + Thiamin diphosphate => 2-(alpha-Hydroxyethyl)thiamine diphosphate. Pyruvate + Thiamin diphosphate <=> 2-(alpha-Hydroxyethyl)thiamine diphosphate + CO2 (R00014, EC 1.2.4.1). Catalysed by pyruvate dehydrogenase E1 component: aceE (C2U38_03920).
(2) 2-(alpha-Hydroxyethyl)thiamine diphosphate + Enzyme N6-(lipoyl)lysine <=> [Dihydrolipoyllysine-residue acetyltransferase] S-acetyldihydrolipoyllysine + Thiamin diphosphate (R03270, EC 1.2.4.1). Catalysed by pyruvate dehydrogenase E1 component: aceE.
(3) [Dihydrolipoyllysine-residue acetyltransferase] S-acetyldihydrolipoyllysine <=> Acetyl-CoA + Enzyme N6-(dihydrolipoyl)lysine. Acetyl-CoA + Enzyme N6-(dihydrolipoyl)lysine <=> CoA + [Dihydrolipoyllysine-residue acetyltransferase] S-acetyldihydrolipoyllysine (R02569, EC 2.3.1.12). Catalysed by pyruvate dehydrogenase E2 component (dihydrolipoyllysine-residue acetyltransferase): aceF (C2U38_03925).
* Alternative to steps 1-3: Pyruvate => Acetyl-CoA. Pyruvate + CoA + NAD+ <=> Acetyl-CoA + CO2 + NADH + H+ (R00209, EC 1.2.1.104). Catalysed by pyruvate dehydrogenase E1 component: aceE; dihydrolipoyl dehydrogenase: lpdA (C2U38_03930); pyruvate dehydrogenase E2 component (dihydrolipoyllysine-residue acetyltransferase): aceF. Alternatively: 2 Reduced ferredoxin + Acetyl-CoA + CO2 + 2 H+ <=> 2 Oxidized ferredoxin + Pyruvate + CoA (R01196, EC 1.2.7.1). Catalysed by pyruvate-ferredoxin/flavodoxin oxidoreductase: nifJ (C2U38_11525). Alternatively: Pyruvate + CoA + Oxidized flavodoxin <=> Acetyl-CoA + CO2 + Reduced flavodoxin (R10866, EC 1.2.8.1). Catalysed by pyruvate-ferredoxin/flavodoxin oxidoreductase: nifJ.
(4) Enzyme N6-(dihydrolipoyl)lysine <=> Enzyme N6-(lipoyl)lysine. Enzyme N6-(dihydrolipoyl)lysine + NAD+ <=> Enzyme N6-(lipoyl)lysine + NADH + H+ (R07618, EC 1.8.1.4). Catalysed by dihydrolipoyl dehydrogenase: lpdA.

[Further reactions]
* alpha-D-Glucose <=> beta-D-Glucose (R01602, EC 5.1.3.3). Catalysed by aldose 1-epimerase: galM (C2U38_07840).
* beta-D-Glucose => beta-D-Glucose 6-phosphate. ATP + beta-D-Glucose <=> ADP + beta-D-Glucose 6-phosphate (R01600, EC 2.7.1.2). Catalysed by glucokinase: C2U38_17690.
* alpha-D-Glucose 6-phosphate <=> beta-D-Glucose 6-phosphate (R02739, EC 5.1.3.15, 5.3.1.9). Catalysed by glucose-6-phosphate 1-epimerase: C2U38_13750; glucose-6-phosphate isomerase: C2U38_24305; glucose-6-phosphate isomerase, archaeal: C2U38_03445, C2U38_03450.
* alpha-D-Glucose 6-phosphate <=> beta-D-Fructose 6-phosphate (R02740, EC 5.3.1.9). Catalysed by glucose-6-phosphate isomerase: C2U38_24305; glucose-6-phosphate isomerase, archaeal: C2U38_03445, C2U38_03450.
* Pyruvate <=> Phosphoenolpyruvate. ATP + Pyruvate + H2O <=> AMP + Phosphoenolpyruvate + Orthophosphate (R00199, EC 2.7.9.2). Catalysed by pyruvate, water dikinase: C2U38_13345.
* Acetate => Acetyl-CoA. ATP + Acetate + CoA <=> AMP + Diphosphate + Acetyl-CoA (R00235, EC 6.2.1.1). Catalysed by acetyl-CoA synthetase: acs (C2U38_23765).
* Acetaldehyde <=> Acetate. Acetaldehyde + NADP+ + H2O <=> Acetate + NADPH + H+ (R00711, EC 1.2.1.-). Catalysed by aldehyde dehydrogenase: C2U38_26670.
* Ethanol <=> Acetaldehyde. Ethanol + NADP+ <=> Acetaldehyde + NADPH + H+ (R00746, EC 1.1.1.2). Catalysed by alcohol/geraniol dehydrogenase (NADP+): C2U38_02575.
* Ethanol <=> Acetaldehyde. Ethanol + NAD+ <=> Acetaldehyde + NADH + H+ (R00754, EC 1.1.1.1). Catalysed by S-(hydroxymethyl)glutathione dehydrogenase / alcohol dehydrogenase: C2U38_11665; alcohol dehydrogenase: C2U38_18000; acetaldehyde dehydrogenase / alcohol dehydrogenase: C2U38_10995; alcohol dehydrogenase: fucO (C2U38_25025), C2U38_26665.
* D-Glucose 1-phosphate => alpha-D-Glucose. D-Glucose 1-phosphate + H2O <=> alpha-D-Glucose + Orthophosphate (R00947, EC 3.1.3.10). Catalysed by glucose-1-phosphatase: C2U38_09105.
* D-Glucose 1-phosphate <=> alpha-D-Glucose 6-phosphate (R00959, EC 5.4.2.2). Catalysed by phosphoglucomutase: C2U38_07435, C2U38_27890.
* D-Glucose => alpha-D-Glucose 6-phosphate. Protein N(pi)-phospho-L-histidine + D-Glucose <=> Protein histidine + alpha-D-Glucose 6-phosphate (R02738, EC 2.7.1.199). Catalysed by sugar PTS system EIIA component: C2U38_17850; glucose PTS system EIICB or EIICBA component: C2U38_09525; maltose/glucose PTS system EIICB component: C2U38_10575, C2U38_12610, C2U38_17725, C2U38_20100.
* Salicin => Salicin 6-phosphate. Protein N(pi)-phospho-L-histidine + Salicin <=> Protein histidine + Salicin 6-phosphate (R04394, EC 2.7.1.-). Catalysed by beta-glucoside (arbutin/salicin/cellobiose) PTS system EIICB component: C2U38_19575; sugar PTS system EIIA component: C2U38_17850.
* Salicin 6-phosphate => beta-D-Glucose 6-phosphate. Salicin 6-phosphate + H2O <=> Salicyl alcohol + beta-D-Glucose 6-phosphate (R05134, EC 3.2.1.86). Catalysed by 6-phospho-beta-glucosidase: C2U38_02215, C2U38_13545; 6-phospho-beta-glucosidase: C2U38_18195, C2U38_19580, C2U38_20675.
* Arbutin => Arbutin 6-phosphate. Protein N(pi)-phospho-L-histidine + Arbutin <=> Protein histidine + Arbutin 6-phosphate (R05132, EC 2.7.1.-). Catalysed by beta-glucoside (arbutin/salicin/cellobiose) PTS system EIICB component: C2U38_19575; sugar PTS system EIIA component: C2U38_17850.
* Arbutin 6-phosphate => beta-D-Glucose 6-phosphate. Arbutin 6-phosphate + H2O <=> Hydroquinone + beta-D-Glucose 6-phosphate (R05133, EC 3.2.1.86). Catalysed by 6-phospho-beta-glucosidase: C2U38_02215, C2U38_13545; 6-phospho-beta-glucosidase: C2U38_18195, C2U38_19580, C2U38_20675.

Name of this pathway: Glycolysis / Gluconeogenesis - Citrobacter freundii complex sp. CFNIH3
KEGG pathway cfq00010
Class: Metabolism > Carbohydrate metabolism

[Modules complete in this genome]
* Glycolysis, core module involving three-carbon compounds (M00002)
* Gluconeogenesis, oxaloacetate => fructose-6P (M00003)
* Glycolysis (Embden-Meyerhof pathway), glucose => pyruvate (M00001)
* Pyruvate oxidation, pyruvate => acetyl-CoA (M00307)
